A KEGG organism pathway
Organism: Chlamydia pneumoniae LPCoLN (Prokaryotes > Bacteria > Chlamydiota > Chlamydia)
Projected from a reference pathway through KEGG orthologs, so not all of it need apply to this organism.
Only part of this genome's gene assignments is listed here.

## Reaction sequence 1
Step 1: Pyruvate + Thiamin diphosphate => 2-(alpha-Hydroxyethyl)thiamine diphosphate. Pyruvate + Thiamin diphosphate <=> 2-(alpha-Hydroxyethyl)thiamine diphosphate + CO2 (R00014, EC 1.2.4.1). Catalysed by pyruvate dehydrogenase E1 component subunit alpha: pdhA (CPK_ORF00812); pyruvate dehydrogenase E1 component subunit beta: pdhB (CPK_ORF00813).
Step 2: 2-(alpha-Hydroxyethyl)thiamine diphosphate + Enzyme N6-(lipoyl)lysine <=> [Dihydrolipoyllysine-residue acetyltransferase] S-acetyldihydrolipoyllysine + Thiamin diphosphate (R03270, EC 1.2.4.1). Catalysed by pyruvate dehydrogenase E1 component subunit alpha: pdhA; pyruvate dehydrogenase E1 component subunit beta: pdhB.
Step 3: [Dihydrolipoyllysine-residue acetyltransferase] S-acetyldihydrolipoyllysine => Acetyl-CoA + Enzyme N6-(dihydrolipoyl)lysine. Acetyl-CoA + Enzyme N6-(dihydrolipoyl)lysine <=> CoA + [Dihydrolipoyllysine-residue acetyltransferase] S-acetyldihydrolipoyllysine (R02569, EC 2.3.1.12). Catalysed by pyruvate dehydrogenase E2 component (dihydrolipoyllysine-residue acetyltransferase): pdhC (CPK_ORF00814).
  Alternative to steps 1-3: Pyruvate => Acetyl-CoA. Pyruvate + CoA + NAD+ <=> Acetyl-CoA + CO2 + NADH + H+ (R00209, EC 1.2.1.104). Catalysed by pyruvate dehydrogenase E1 component subunit alpha: pdhA; pyruvate dehydrogenase E1 component subunit beta: pdhB; dihydrolipoyl dehydrogenase: lpdA (CPK_ORF00240); pyruvate dehydrogenase E2 component (dihydrolipoyllysine-residue acetyltransferase): pdhC.
Step 4: Enzyme N6-(dihydrolipoyl)lysine <=> Enzyme N6-(lipoyl)lysine. Enzyme N6-(dihydrolipoyl)lysine + NAD+ <=> Enzyme N6-(lipoyl)lysine + NADH + H+ (R07618, EC 1.8.1.4). Catalysed by dihydrolipoyl dehydrogenase: lpdA.

## Reaction sequence 2 (genes listed for only part of it)
Step 1: Octanoyl-[acp] => [Lipoyl-carrier protein E2]-N6-octanoyl-L-lysine. Reaction R12427.
Step 2: [Lipoyl-carrier protein E2]-N6-octanoyl-L-lysine => Enzyme N6-(dihydrolipoyl)lysine. [Lipoyl-carrier protein E2]-N6-octanoyl-L-lysine + [Fe-S] cluster scaffold protein carrying a [4Fe-4S]2+ cluster + 2 S-Adenosyl-L-methionine + 2 Reduced [2Fe-2S] ferredoxin + 8 H+ <=> Enzyme N6-(dihydrolipoyl)lysine + [Fe-S] cluster scaffold protein + 2 Hydrogen sulfide + 4 Fe2+ + 2 L-Methionine + 2 5'-Deoxyadenosine + 2 Oxidized [2Fe-2S] ferredoxin (R12423, EC 2.8.1.8). Catalysed by lipoyl synthase: lipA (CPK_ORF00239).
Step 3: From the substrate of step 1: Octanoyl-[acp] => [Glycine cleavage system H]-N6-octanoyl-L-lysine. Reaction R12428.
Step 4: [Glycine cleavage system H]-N6-octanoyl-L-lysine => Dihydrolipoylprotein. [Glycine cleavage system H]-N6-octanoyl-L-lysine + [Fe-S] cluster scaffold protein carrying a [4Fe-4S]2+ cluster + 2 S-Adenosyl-L-methionine + 2 Reduced [2Fe-2S] ferredoxin + 8 H+ <=> Dihydrolipoylprotein + [Fe-S] cluster scaffold protein + 2 Hydrogen sulfide + 4 Fe2+ + 2 L-Methionine + 2 5'-Deoxyadenosine + 2 Oxidized [2Fe-2S] ferredoxin (R12424, EC 2.8.1.8). Catalysed by lipoyl synthase: lipA.

## Further reactions
  Dihydrolipoylprotein <=> Lipoylprotein. Dihydrolipoylprotein + NAD+ <=> Lipoylprotein + NADH + H+ (R03815, EC 1.8.1.4). Catalysed by dihydrolipoyl dehydrogenase: lpdA.
  2-Oxoglutarate + Thiamin diphosphate => 3-Carboxy-1-hydroxypropyl-ThPP. 2-Oxoglutarate + Thiamin diphosphate <=> 3-Carboxy-1-hydroxypropyl-ThPP + CO2 (R00621, EC 1.2.4.2). Catalysed by 2-oxoglutarate dehydrogenase E1 component: sucA (CPK_ORF00887).
  3-Carboxy-1-hydroxypropyl-ThPP + Enzyme N6-(lipoyl)lysine <=> [Dihydrolipoyllysine-residue succinyltransferase] S-succinyldihydrolipoyllysine + Thiamin diphosphate (R03316, EC 1.2.4.2). Catalysed by 2-oxoglutarate dehydrogenase E1 component: sucA.
  Links Thiamin diphosphate + 3-Methyl-2-oxobutanoic acid and 2-Methyl-1-hydroxypropyl-ThPP. 3-Methyl-2-oxobutanoic acid + Thiamin diphosphate <=> 2-Methyl-1-hydroxypropyl-ThPP + CO2 (R07599, EC 1.2.4.4). Catalysed by 2-oxoisovalerate dehydrogenase E1 component: CPK_ORF00536.
  Links 2-Methyl-1-hydroxypropyl-ThPP + Enzyme N6-(lipoyl)lysine and Thiamin diphosphate + [Dihydrolipoyllysine-residue (2-methylpropanoyl)transferase] S-(2-methylpropanoyl)dihydrolipoyllysine. 2-Methyl-1-hydroxypropyl-ThPP + Enzyme N6-(lipoyl)lysine <=> [Dihydrolipoyllysine-residue (2-methylpropanoyl)transferase] S-(2-methylpropanoyl)dihydrolipoyllysine + Thiamin diphosphate (R07600, EC 1.2.4.4). Catalysed by 2-oxoisovalerate dehydrogenase E1 component: CPK_ORF00536.
  Links Thiamin diphosphate + 4-Methyl-2-oxopentanoate and 3-Methyl-1-hydroxybutyl-ThPP. 4-Methyl-2-oxopentanoate + Thiamin diphosphate <=> 3-Methyl-1-hydroxybutyl-ThPP + CO2 (R07601, EC 1.2.4.4). Catalysed by 2-oxoisovalerate dehydrogenase E1 component: CPK_ORF00536.
  Links 3-Methyl-1-hydroxybutyl-ThPP + Enzyme N6-(lipoyl)lysine and Thiamin diphosphate + [Dihydrolipoyllysine-residue (2-methylpropanoyl)transferase] S-(3-methylbutanoyl)dihydrolipoyllysine. 3-Methyl-1-hydroxybutyl-ThPP + Enzyme N6-(lipoyl)lysine <=> [Dihydrolipoyllysine-residue (2-methylpropanoyl)transferase] S-(3-methylbutanoyl)dihydrolipoyllysine + Thiamin diphosphate (R07602, EC 1.2.4.4). Catalysed by 2-oxoisovalerate dehydrogenase E1 component: CPK_ORF00536.
  Links Thiamin diphosphate + (S)-3-Methyl-2-oxopentanoic acid and 2-Methyl-1-hydroxybutyl-ThPP. (S)-3-Methyl-2-oxopentanoic acid + Thiamin diphosphate <=> 2-Methyl-1-hydroxybutyl-ThPP + CO2 (R07603, EC 1.2.4.4). Catalysed by 2-oxoisovalerate dehydrogenase E1 component: CPK_ORF00536.
  Links 2-Methyl-1-hydroxybutyl-ThPP + Enzyme N6-(lipoyl)lysine and Thiamin diphosphate + [Dihydrolipoyllysine-residue (2-methylpropanoyl)transferase] S-(2-methylbutanoyl)dihydrolipoyllysine. 2-Methyl-1-hydroxybutyl-ThPP + Enzyme N6-(lipoyl)lysine <=> [Dihydrolipoyllysine-residue (2-methylpropanoyl)transferase] S-(2-methylbutanoyl)dihydrolipoyllysine + Thiamin diphosphate (R07604, EC 1.2.4.4). Catalysed by 2-oxoisovalerate dehydrogenase E1 component: CPK_ORF00536.
  [Dihydrolipoyllysine-residue succinyltransferase] S-glutaryldihydrolipoyllysine => Enzyme N6-(dihydrolipoyl)lysine + Glutaryl-CoA. Glutaryl-CoA + Enzyme N6-(dihydrolipoyl)lysine <=> CoA + [Dihydrolipoyllysine-residue succinyltransferase] S-glutaryldihydrolipoyllysine (R02571, EC 2.3.1.61). Catalysed by 2-oxoglutarate dehydrogenase E2 component (dihydrolipoamide succinyltransferase): sucB (CPK_ORF00886), CPK_ORF01042.
  [Dihydrolipoyllysine-residue succinyltransferase] S-succinyldihydrolipoyllysine => Succinyl-CoA + Enzyme N6-(dihydrolipoyl)lysine. Succinyl-CoA + Enzyme N6-(dihydrolipoyl)lysine <=> CoA + [Dihydrolipoyllysine-residue succinyltransferase] S-succinyldihydrolipoyllysine (R02570, EC 2.3.1.61). Catalysed by 2-oxoglutarate dehydrogenase E2 component (dihydrolipoamide succinyltransferase): sucB, CPK_ORF01042.
  (R)-Lipoate => Lipoyl-AMP. ATP + (R)-Lipoate <=> Diphosphate + Lipoyl-AMP (R07770, EC 6.3.1.20). Catalysed by lipoate---protein ligase: CPK_ORF00019, CPK_ORF00948.
  Octanoic acid => [Lipoyl-carrier protein E2]-N6-octanoyl-L-lysine. ATP + Octanoic acid + Lipoyl-carrier protein E2 <=> [Lipoyl-carrier protein E2]-N6-octanoyl-L-lysine + AMP + Diphosphate (R12429, EC 6.3.1.20). Catalysed by lipoate---protein ligase: CPK_ORF00019, CPK_ORF00948.
  (R)-Lipoate => Lipoylprotein. ATP + (R)-Lipoate + Glycine cleavage system H <=> Lipoylprotein + AMP + Diphosphate (R12433, EC 6.3.1.20). Catalysed by lipoate---protein ligase: CPK_ORF00019, CPK_ORF00948.
  Dihydrolipoate => Dihydrolipoyl-AMP. ATP + Dihydrolipoate <=> Dihydrolipoyl-AMP + Diphosphate (R12434). Catalysed by lipoate---protein ligase: CPK_ORF00019, CPK_ORF00948.
  (R)-Lipoate => Enzyme N6-(lipoyl)lysine. ATP + (R)-Lipoate + Lipoyl-carrier protein E2 <=> Enzyme N6-(lipoyl)lysine + AMP + Diphosphate (R12449, EC 6.3.1.20). Catalysed by lipoate---protein ligase: CPK_ORF00019, CPK_ORF00948.

The pathway described above: Lipoic acid metabolism - Chlamydia pneumoniae LPCoLN
KEGG pathway clp00785
Class: Metabolism > Metabolism of cofactors and vitamins

## Modules complete in this genome
  Pyruvate oxidation, pyruvate => acetyl-CoA (M00307)
